AGORA2 Burkholderia cenocepacia HI2424: Glutamate metabolism
Organism: Burkholderia cenocepacia HI2424
16 reactions and 24 genes.

- 1-Pyrroline-5-carboxylate + 2 H2O + NAD+ → L-glutamate + H+ + NADH in the cytosol. 1-pyrroline-5-carboxylate dehydrogenase (EC 1.5.1.12), encoded by BCEN2424_RS00550.
- 2-Oxoglutarate + L-alanine ⇌ L-glutamate + Pyruvate in the cytosol. L-Alanine Transaminase (EC 2.6.1.2), encoded by 331272.8.1878.peg.
- 3-Phosphonopyruvate + L-glutamate ⇌ 2-Oxoglutarate + Phosphonoalanine in the cytosol. L-Glutamate: 2-Amino-3-phosphonopropanoate aminotransferase, encoded by WP_011546002.1.
- 4-Aminobutanoate + 2-Oxoglutarate → L-glutamate + Succinic semialdehyde in the cytosol. 4-aminobutyrate transaminase (EC 2.6.1.19), encoded by BCEN2424_RS26505 or BCEN2424_RS30415.
- ATP + L-glutamate + H+ ⇌ ADP + L-Glutamyl 1-phosphate in the cytosol. ATP:L-glutamate 1-phosphotransferase, encoded by BCEN2424_RS13145 or WP_011694387.1.
- ATP + L-glutamate + Ammonium → ADP + L-glutamine + H+ + phosphate in the cytosol. Glutamine Synthetase (EC 6.3.1.2), encoded by 331272.8.2188_18.peg.
- L-glutamine + H2O → L-glutamate + Ammonium in the cytosol. glutaminase (EC 1.4.1.13, 1.4.7.1, 3.5.1.2, 3.5.1.38, 4.3.3.6, 6.3.4.2, 6.3.5.2, 6.3.5.4, 6.3.5.5), encoded by 331272.8.5079.peg.
- L-glutamate + H+ → 4-Aminobutanoate + CO2 in the cytosol. Glutamate Decarboxylase (EC 4.1.1.15), encoded by BCEN2424_RS12160 or WP_041489406.1 or BCEN2424_RS19880.
- L-glutamate + H2O + NAD+ → 2-Oxoglutarate + H+ + NADH + Ammonium in the cytosol. glutamate dehydrogenase (NAD) (EC 1.4.1.4), encoded by 331272.8.4814_7.peg.
- 2-Oxoglutarate + D-alanine ⇌ D-Glutamate + Pyruvate in the cytosol. D-alanine transaminase (EC 2.6.1.21), encoded by BCEN2424_RS14455.
- D-Glutamate ⇌ 5-Oxo-D-proline + H2O in the cytosol. D-Glutamate hydro-lyase (cyclizing), encoded by BCEN2424_RS05180 or WP_011546797.1.
- D-Glutamate ⇌ L-glutamate in the cytosol. glutamate racemase (EC 5.1.1.3), encoded by 331272.8.2237.peg.
- L-glutamate + H2O + NADP+ ⇌ 2-Oxoglutarate + H+ + NADPH + Ammonium in the cytosol. glutamate dehydrogenase (NADP) (EC 1.4.1.4), encoded by 331272.8.665_8.peg.
- 2 L-glutamate + NADP+ ⇌ 2-Oxoglutarate + L-glutamine + H+ + NADPH in the cytosol. L-Glutamate:NADP+ oxidoreductase (transaminating) (EC 1.4.1.13), encoded by BCEN2424_RS02005 and (BCEN2424_RS31825 or BCEN2424_RS34095 or BCEN2424_RS02000).
- 2-Oxoglutarate + L-glutamine + H+ + NADH → 2 L-glutamate + NAD+ in the cytosol. glutamate synthase (NADH2) (EC 1.4.1.13), encoded by 331272.8.397_1.peg or 331272.8.398_2.peg.
- L-Glutamate 5-semialdehyde + H2O + NAD+ → L-glutamate + 2 H+ + NADH in the cytosol. 1-pyrroline-5-carboxylate dehydrogenase (EC 1.5.1.12), encoded by BCEN2424_RS00550.